One subsystem of Rectum.out.p_ctg.gfa.seq.fa.len.linear.fa.bin.721 (ParkinsonLab/ChickenGIT_modeling), a genome-scale metabolic model of an organism or community that the file does not name: 47 reactions and 5 genes.

reaction | equation | compartment | EC | gene rule | PMID
Dodecanoyl-[acyl-carrier protein]:malonyl-CoA C-acyltransferase(decarboxylating, oxoacyl- and enoyl-reducing) | H+ + NADH + (2E)-Dodecenoyl-[acp] => NAD + Dodecanoyl-ACP | cytosol | 1.3.1.9 | sequence_2_871142_872041 or sequence_2_873141_874073 or sequence_2_874156_874815 | -
dodecanoyl-[acyl-carrier-protein]:malonyl-[acyl-carrier-protein] C-acyltransferase (decarboxylating) | H+ + Dodecanoyl-ACP + Malonyl-acyl-carrierprotein- => CO2 + 3-oxotetradecanoyl-acp + ACP | cytosol | 2.3.1.179, 2.3.1.41 | sequence_2_870204_871118 or sequence_2_873141_874073 or sequence_2_874156_874815 or sequence_2_874856_876079 | -
acetyl-CoA:[acyl-carrier-protein] S-acetyltransferase | Acetyl-CoA + ACP <=> CoA + Acetyl-ACP | cytosol | 2.3.1.85, 2.3.1.86 | sequence_2_870204_871118 or sequence_2_873141_874073 or sequence_2_874156_874815 | -
Acyl-[acyl-carrier-protein]:malonyl-[acyl-carrier-protein] C-acyltransferase (decarboxylating) | H+ + Malonyl-acyl-carrierprotein- + Acetyl-ACP => CO2 + Acetoacetyl-ACP + ACP | cytosol | 2.3.1.179, 2.3.1.41 | sequence_2_870204_871118 or sequence_2_873141_874073 or sequence_2_874156_874815 or sequence_2_874856_876079 | -
(3R)-3-Hydroxybutanoyl-[acyl-carrier-protein] hydro-lyase | (R)-3-Hydroxybutanoyl-[acyl-carrier protein] => H2O + But-2-enoyl-[acyl-carrier protein] | cytosol | 4.2.1.59, 4.2.1.58, 4.2.1.60, 4.2.1.61 | - | -
Butyryl-[acyl-carrier protein]:malonyl-CoA C-acyltransferase(decarboxylating, oxoacyl- and enoyl-reducing) | H+ + NADH + But-2-enoyl-[acyl-carrier protein] => NAD + Butyryl-ACP | cytosol | 1.3.1.9 | sequence_2_871142_872041 or sequence_2_873141_874073 or sequence_2_874156_874815 | -
butyryl-[acyl-carrier protein]:malonyl-[acyl-carrier-protein] C-acyltransferase (decarboxylating) | H+ + Butyryl-ACP + Malonyl-acyl-carrierprotein- => CO2 + 3-Oxohexanoyl-[acp] + ACP | cytosol | 2.3.1.179, 2.3.1.41 | sequence_2_870204_871118 or sequence_2_873141_874073 or sequence_2_874156_874815 or sequence_2_874856_876079 | -
3-hydroxyacyl-[acyl-carrier-protein] dehydratase (n-C4:0) | (R)-3-Hydroxyacyl-[acyl-carrier protein] <=> H2O + But-2-enoyl-[acyl-carrier protein] | cytosol | 4.2.1.59, 4.2.1.58, 4.2.1.60, 4.2.1.61 | - | -
(3R)-3-Hydroxybutanoyl-[acyl-carrier-protein] hydro-lyase | D-3-Hydroxyhexanoyl-[acp] <=> H2O + (2E)-Hexenoyl-[acp] | cytosol | 2.3.1.85, 2.3.1.86 | sequence_2_873141_874073 or sequence_2_874156_874815 | -
Hexanoyl-[acyl-carrier protein]:malonyl-CoA C-acyltransferase(decarboxylating, oxoacyl- and enoyl-reducing) | H+ + NADH + (2E)-Hexenoyl-[acp] => NAD + Hexanoyl-ACP | cytosol | 1.3.1.9 | sequence_2_871142_872041 or sequence_2_873141_874073 or sequence_2_874156_874815 | -
hexanoyl-[acyl-carrier protein]:malonyl-[acyl-carrier-protein] C-acyltransferase (decarboxylating) | H+ + Hexanoyl-ACP + Malonyl-acyl-carrierprotein- => CO2 + 3-oxooctanoyl-acp + ACP | cytosol | 2.3.1.179, 2.3.1.41 | sequence_2_870204_871118 or sequence_2_873141_874073 or sequence_2_874156_874815 or sequence_2_874856_876079 | -
(3R)-3-Hydroxypalmitoyl-[acyl-carrier-protein] hydro-lyase | R-3-hydroxypalmitoyl-acyl-carrierprotein- <=> H2O + (2E)-Hexadecenoyl-[acp] | cytosol | 2.3.1.85, 2.3.1.86 | sequence_2_873141_874073 or sequence_2_874156_874815 | -
Hexadecanoyl-[acyl-carrier protein]:malonyl-CoA C-acyltransferase(decarboxylating, oxoacyl- and enoyl-reducing) | H+ + NADH + (2E)-Hexadecenoyl-[acp] => NAD + hexadecanoyl-acp | cytosol | 1.3.1.9 | sequence_2_871142_872041 or sequence_2_873141_874073 or sequence_2_874156_874815 | -
trans hexadecenoyl-[acp] reductase | H+ + NADH + (2E)-Hexadecenoyl-[acp] => NAD + Palmitoyl-ACP | cytosol | 1.3.1.9 | sequence_2_871142_872041 | -
3-oxoacyl-[acyl-carrier-protein] synthase (n-C18:0) | H+ + Malonyl-acyl-carrierprotein- + Palmitoyl-ACP => CO2 + ACP + 3-Oxooctadecanoyl-[acyl-carrier protein] | cytosol | 2.3.1.179, 2.3.1.41 | sequence_2_874856_876079 | -
(3R)-3-Hydroxybutanoyl-[acyl-carrier-protein] hydro-lyase | (R)-3-Hydroxydecanoyl-[acyl-carrier protein] <=> H2O + (2E)-Decenoyl-[acp] | cytosol | 2.3.1.85, 2.3.1.86 | sequence_2_873141_874073 or sequence_2_874156_874815 | -
Decanoyl-[acyl-carrier protein]:malonyl-CoA C-acyltransferase(decarboxylating, oxoacyl- and enoyl-reducing) | H+ + NADH + (2E)-Decenoyl-[acp] => NAD + Decanoyl-ACP | cytosol | 1.3.1.9 | sequence_2_871142_872041 or sequence_2_873141_874073 or sequence_2_874156_874815 | -
Decanoyl-[acyl-carrier protein]:malonyl-[acyl-carrier-protein] C-acyltransferase (decarboxylating) | H+ + Decanoyl-ACP + Malonyl-acyl-carrierprotein- => CO2 + 3-oxododecanoyl-acp + ACP | cytosol | 2.3.1.179, 2.3.1.41 | sequence_2_870204_871118 or sequence_2_873141_874073 or sequence_2_874156_874815 or sequence_2_874856_876079 | -
(3R)-3-Hydroxybutanoyl-[acyl-carrier-protein] hydro-lyase | (R)-3-Hydroxyoctanoyl-[acyl-carrier protein] => H2O + (2E)-Octenoyl-[acp] | cytosol | 2.3.1.85, 2.3.1.86 | sequence_2_873141_874073 or sequence_2_874156_874815 | -
Octanoyl-[acyl-carrier protein]:malonyl-CoA C-acyltransferase(decarboxylating, oxoacyl- and enoyl-reducing) | H+ + NADH + (2E)-Octenoyl-[acp] => NAD + Octanoyl-ACP | cytosol | 1.3.1.9 | sequence_2_871142_872041 or sequence_2_873141_874073 or sequence_2_874156_874815 | -
Octanoyl-[acyl-carrier protein]:malonyl-[acyl-carrier-protein] C-acyltransferase (decarboxylating) | H+ + Octanoyl-ACP + Malonyl-acyl-carrierprotein- => CO2 + 3-oxodecanoyl-acp + ACP | cytosol | 2.3.1.179, 2.3.1.41 | sequence_2_870204_871118 or sequence_2_873141_874073 or sequence_2_874156_874815 or sequence_2_874856_876079 | -
(3R)-3-Hydroxypalmitoyl-[acyl-carrier-protein] hydro-lyase | HMA <=> H2O + (2E)-Tetradecenoyl-[acp] | cytosol | 2.3.1.85, 2.3.1.86 | sequence_2_873141_874073 or sequence_2_874156_874815 | -
Tetradecanoyl-[acyl-carrier protein]:malonyl-CoA C-acyltransferase(decarboxylating, oxoacyl- and enoyl-reducing) | H+ + NADH + (2E)-Tetradecenoyl-[acp] => NAD + Myristoyl-ACP | cytosol | 1.3.1.9 | sequence_2_871142_872041 or sequence_2_873141_874073 or sequence_2_874156_874815 | -
Tetradecanoyl-[acyl-carrier protein]:malonyl-[acyl-carrier-protein] C-acyltransferase (decarboxylating) | H+ + Myristoyl-ACP + Malonyl-acyl-carrierprotein- => CO2 + 3-oxohexadecanoyl-acp + ACP | cytosol | 2.3.1.179, 2.3.1.41 | sequence_2_870204_871118 or sequence_2_873141_874073 or sequence_2_874156_874815 or sequence_2_874856_876079 | -
acyl-[acyl-carrier-protein]:NAD+ oxidoreductase | H+ + NADH + trans-2,3-Dehydroacyl-[acyl-carrier protein] => NAD + Acyl-[acyl-carrier protein] | cytosol | 1.3.1.9 | sequence_2_871142_872041 | -
(3R)-3-Hydroxypalmitoyl-[acyl-carrier protein] hydro-lyase | R-3-hydroxypalmitoyl-acyl-carrierprotein- <=> H2O + 2-Hexadecenoyl-[acyl-carrier protein] | cytosol | 4.2.1.59, 4.2.1.58, 4.2.1.60, 4.2.1.61 | - | -
rxn07579 | H+ + NADH + (2E)-Octadecenoyl-[acp] => NAD + Stearoyl-[acyl-carrier protein] | cytosol | 1.3.1.9 | sequence_2_871142_872041 | -
3-hydroxyacyl-[acyl-carrier-protein] dehydratase (n-C12:1) | (R)-3-hydroxy-cis-dodec-5-enoyl-[acyl-carrier protein] => H2O + trans-3-cis-5-dodecenoyl-[acyl-carrier protein] | cytosol | 4.2.1.59, 4.2.1.58, 4.2.1.60, 4.2.1.61 | - | -
enoyl-[acyl-carrier-protein] reductase (NADH) (n-C12:1) | H+ + NADH + trans-3-cis-5-dodecenoyl-[acyl-carrier protein] <=> NAD + cis-dodec-5-enoyl-[acyl-carrier protein] | cytosol | 1.3.1.9 | sequence_2_871142_872041 | -
3-oxoacyl-[acyl-carrier-protein] synthase (n-C14:1) | H+ + Malonyl-acyl-carrierprotein- + cis-dodec-5-enoyl-[acyl-carrier protein] => CO2 + ACP + 3-oxo-cis-myristol-7-eoyl-[acyl-carrier protein] | cytosol | 2.3.1.179, 2.3.1.41 | sequence_2_874856_876079 | -
3-hydroxyacyl-[acyl-carrier-protein] dehydratase (n-C14:1) | (R)-3-hydroxy-cis-myristol-7-eoyl-[acyl-carrier protein] => H2O + trans-3-cis-7-myristoleoyl-[acyl-carrier protein] | cytosol | 4.2.1.59, 4.2.1.58, 4.2.1.60, 4.2.1.61 | - | -
enoyl-[acyl-carrier-protein] reductase (NADH) (n-C14:1) | H+ + NADH + trans-3-cis-7-myristoleoyl-[acyl-carrier protein] <=> NAD + Tetradecenoyl-ACP | cytosol | 1.3.1.9 | sequence_2_871142_872041 | -
3-oxoacyl-[acyl-carrier-protein] synthase (n-C16:1) | H+ + Malonyl-acyl-carrierprotein- + Tetradecenoyl-ACP => CO2 + ACP + 3-oxo-cis-palm-9-eoyl-[acyl-carrier protein] | cytosol | 2.3.1.179, 2.3.1.41 | sequence_2_874856_876079 | -
3-hydroxyacyl-[acyl-carrier-protein] dehydratase (n-C16:1) | (R)-3-hydroxy-cis-palm-9-eoyl-[acyl-carrier protein] => H2O + trans-3-cis-9-palmitoleoyl-[acyl-carrier protein] | cytosol | 4.2.1.59, 4.2.1.58, 4.2.1.60, 4.2.1.61 | - | -
enoyl-[acyl-carrier-protein] reductase (NADH) (n-C16:1) | H+ + NADH + trans-3-cis-9-palmitoleoyl-[acyl-carrier protein] <=> NAD + Hexadecenoyl-ACP | cytosol | 1.3.1.9 | sequence_2_871142_872041 | -
3-oxoacyl-[acyl-carrier-protein] synthase (n-C18:1) | H+ + Malonyl-acyl-carrierprotein- + Hexadecenoyl-ACP => CO2 + ACP + 3-oxo-cis-vacc-11-enoyl-[acyl-carrier protein] | cytosol | 2.3.1.179, 2.3.1.41 | sequence_2_874856_876079 | -
3-hydroxyacyl-[acyl-carrier-protein] dehydratase (n-C18:0) | R-3-Hydroxyoctadecanoyl-acyl-carrierprotein- => H2O + trans-octadec-2-enoyl-[acyl-carrier protein] | cytosol | 4.2.1.59, 4.2.1.58, 4.2.1.60, 4.2.1.61 | - | -
3-hydroxyacyl-[acyl-carrier-protein] dehydratase (n-C18:1) | (R)-3-hydroxy-cis-vacc-11-enoyl-[acyl-carrier protein] => H2O + trans-3-cis-11-vacceoyl-[acyl-carrier protein] | cytosol | 4.2.1.59, 4.2.1.58, 4.2.1.60, 4.2.1.61 | - | -
enoyl-[acyl-carrier-protein] reductase (NADH) (n-C18:1) | H+ + NADH + trans-3-cis-11-vacceoyl-[acyl-carrier protein] <=> NAD + Octadecenoyl-ACP | cytosol | 1.3.1.9 | sequence_2_871142_872041 | -
3-oxoacyl-[acyl-carrier-protein] synthase (n-C12:1) | H+ + Malonyl-acyl-carrierprotein- + cis-dec-3-enoyl-[acyl-carrier protein] => CO2 + ACP + 3-oxo-cis-dodec-5-enoyl-[acyl-carrier protein] | cytosol | 2.3.1.179, 2.3.1.41 | sequence_2_874856_876079 | -
beta-ketoacyl-ACP synthase (2) | H+ + Acetyl-CoA + Malonyl-acyl-carrierprotein- => CO2 + CoA + Acetoacetyl-ACP | cytosol | 2.3.1.180 | sequence_2_870204_871118 | -
b-ketoacyl synthetase (Iso-C14:0) | 12 H+ + 8 NADPH + 4 Malonyl-acyl-carrierprotein- + Iso-C6:0 ACP => 4 H2O + 4 CO2 + 8 NADP + 4 ACP + Iso-C14:0 ACP | cytosol | 2.3.1.179, 2.3.1.41 | sequence_2_874856_876079 | -
b-ketoacyl synthetase (Iso-C15:0) | 12 H+ + 8 NADPH + 4 Malonyl-acyl-carrierprotein- + Iso-C7:0 ACP => 4 H2O + 4 CO2 + 8 NADP + 4 ACP + iso-C15:0 ACP | cytosol | 2.3.1.179, 2.3.1.41 | sequence_2_874856_876079 | -
b-ketoacyl synthetase (C15:0) | 15 H+ + 10 NADPH + 5 Malonyl-acyl-carrierprotein- + Fatty Acid (n-C5:0 ACP) => 5 H2O + 5 CO2 + 10 NADP + 5 ACP + pentadecanoyl-ACP (n-C15:0ACP) | cytosol | 2.3.1.179, 2.3.1.41 | sequence_2_874856_876079 | -
b-ketoacyl synthetase (Iso-C16:0) | 15 H+ + 10 NADPH + 5 Malonyl-acyl-carrierprotein- + Iso-C6:0 ACP => 5 H2O + 5 CO2 + 10 NADP + 5 ACP + Iso-C16:0 ACP | cytosol | 2.3.1.179, 2.3.1.41 | sequence_2_874856_876079 | -
b-ketoacyl synthetase (C17:0) | 18 H+ + 12 NADPH + 6 Malonyl-acyl-carrierprotein- + Fatty Acid (n-C5:0 ACP) => 6 H2O + 6 CO2 + 12 NADP + 6 ACP + heptadecanoyl-ACP (n-C17:0ACP) | cytosol | 2.3.1.179, 2.3.1.41 | sequence_2_874856_876079 | -
MALONYL-ACPDECARBOX-RXN | H+ + Malonyl-acyl-carrierprotein- => CO2 + Acetyl-ACP | cytosol | 2.3.1.179, 2.3.1.41 | sequence_2_874856_876079 | -

Genes: sequence_2_871142_872041, sequence_2_873141_874073, sequence_2_874156_874815, sequence_2_870204_871118, sequence_2_874856_876079

Subsystem: streptorubin B biosynthesis